Glyoxylate and dicarboxylate metabolism in Ligilactobacillus salivarius
Subsystem of Lactobacillus salivarius strain KLW009 (Tjmoutinho/Lactobacillus), a genome-scale metabolic model of Ligilactobacillus salivarius. It holds 5 reactions and 5 genes.
The model file names no subsystems; reactions are grouped by the subsystem or pathway that their identifiers have in BiGG, VMH, KEGG or MetaCyc, so a group may be only a fragment of its pathway.

reaction | equation | compartment | EC | gene rule | PMID
rxn01280_c: (R)-Glycerate:NAD+ oxidoreductase | NAD + Glycerate ⇌ NADH + H+ + Tartronate semialdehyde | cytosol | 1.1.1.60 | (1624__SBML_DOTcSBML_DOT__peg_._1 or 1624__SBML_DOTcSBML_DOT__peg_._100) or (1624__SBML_DOTcSBML_DOT__peg_._1 or 1624__SBML_DOTcSBML_DOT__peg_._100) | -
rxn01281_c: (R)-Glycerate:NADP+ oxidoreductase | NADP + Glycerate ⇌ NADPH + H+ + Tartronate semialdehyde | cytosol | 1.1.1.60 | (1624__SBML_DOTcSBML_DOT__peg_._1 or 1624__SBML_DOTcSBML_DOT__peg_._100) or (1624__SBML_DOTcSBML_DOT__peg_._1 or 1624__SBML_DOTcSBML_DOT__peg_._100) | -
rxn00908_c: glycine synthase | NAD + Glycine + Tetrahydrofolate ⇌ NADH + CO2 + NH3 + 5-10-Methylenetetrahydrofolate | cytosol | 1.4.4.2, 1.8.1.4, 2.1.2.10 | 1624__SBML_DOTcSBML_DOT__peg_._658 | -
rxn00980_c: 2-Phosphoglycolate phosphohydrolase | H2O + 2-Phosphoglycolate → Phosphate + Glycolate | cytosol | 3.1.3.18 | 1624__SBML_DOTcSBML_DOT__peg_._1831 | -
rxn01014_c: hydroxypyruvate carboxy-lyase (glycolaldehyde-forming) | H+ + Hydroxypyruvate ⇌ CO2 + Glycolaldehyde | cytosol | 4.1.1.40 | 1624__SBML_DOTcSBML_DOT__peg_._1966 | -